blankName (saracardoso/Metabolic_Models): Transport reactions (part 10 of 21)
Organism: Homo sapiens
4034 reactions and 586 genes.

reaction | equation | compartment | EC | gene rule | PMID
MAR00311 | ATP [cytosol] + H2O [cytosol] + henicosanoic acid [cytosol] -> ADP [cytosol] + H+ [cytosol] + henicosanoic acid [extracellular] + Pi [cytosol] | several | - | ABCA1 | - Closed in the default model.
MAR00187 | lauric acid [extracellular] -> lauric acid [cytosol] | several | - | SLC27A6 or FABP3 or SLC27A1 or CD36 or SLC27A3 or FABP2 or FABP1 or FABP7 or FABP5 or SLC27A4 or FABP6 or FABP4 or FABP12 or FABP9 | 12856180, 12883891, 11023036, 1554704, 18021224, 4553030, 793184, 8725559, 8781017, 12739169 Closed in the default model.
MAR00190 | ATP [cytosol] + H2O [cytosol] + lauric acid [cytosol] -> ADP [cytosol] + H+ [cytosol] + lauric acid [extracellular] + Pi [cytosol] | several | - | CA12 or CA2 or CA9 or CA14 or CA6 or CA1 or NAE1 or CA3 or ABCA1 or AP1G1 or CA4 or CA7 or CA5B or CA5A or CA8 or CA13 | 16858612
MAR00330 | lignocerate [extracellular] -> lignocerate [cytosol] | several | - | SLC27A6 or FABP3 or SLC27A1 or CD36 or SLC27A3 or FABP2 or FABP1 or FABP7 or FABP5 or SLC27A4 or FABP6 or FABP4 or FABP12 or FABP9 | 12856180, 12883891, 11023036, 1554704, 18021224, 4553030, 793184, 8725559, 8781017, 12739169 Closed in the default model.
MAR00335 | ATP [cytosol] + H2O [cytosol] + lignocerate [cytosol] -> ADP [cytosol] + H+ [cytosol] + lignocerate [extracellular] + Pi [cytosol] | several | - | ABCA1 | 16858612 Closed in the default model.
MAR08946 | lignocerate [extracellular] + Na+ [extracellular] -> lignocerate [cytosol] + Na+ [cytosol] | several | 6.2.1.- | SLC27A6 or SLC27A1 or SLC27A3 or SLC27A4 | - Closed in the default model.
Lignocerate Transport by FATP | ATP [cytosol] + CoA [cytosol] + lignocerate [extracellular] -> AMP [cytosol] + PPi [cytosol] + tetracosanoyl-CoA [cytosol] | several | - | SLC27A1 or SLC27A2 | -
MAR03019 | tetracosanoyl-CoA [cytosol] <-> tetracosanoyl-CoA [peroxisome] | several | - | ABCD1 | -
Transport of Lignocericyl Coenzyme A from Cytosol to Peroxisome. | ATP [cytosol] + H2O [cytosol] + tetracosanoyl-CoA [cytosol] -> ADP [cytosol] + H+ [cytosol] + Pi [cytosol] + tetracosanoyl-CoA [peroxisome] | several | - | ABCD1 and ABCD2 | 17039367, 11248239, 18854420 Closed in the default model.
MAR00396 | linoleate [extracellular] -> linoleate [cytosol] | several | - | SLC27A6 or FABP3 or SLC27A1 or CD36 or SLC27A3 or FABP2 or FABP1 or FABP7 or FABP5 or SLC27A4 or FABP6 or FABP4 or FABP12 or FABP9 | 12883891, 12856180, 11023036, 1554704, 18021224, 4553030, 793184, 8725559, 8781017, 12739169
MAR00399 | ATP [cytosol] + H2O [cytosol] + linoleate [cytosol] -> ADP [cytosol] + H+ [cytosol] + linoleate [extracellular] + Pi [cytosol] | several | - | ABCA1 | 16858612 Closed in the default model.
Uptake of Linoleic Acid | ATP [cytosol] + CoA [cytosol] + linoleate [extracellular] -> AMP [cytosol] + linoleoyl-CoA [cytosol] + PPi [cytosol] | several | - | SLC27A4 | 10518211, 20086080, 12856180, 26635907 Closed in the default model.
MAR03013 | ATP [cytosol] + H2O [cytosol] + linoleoyl-CoA [cytosol] -> ADP [cytosol] + H+ [cytosol] + linoleoyl-CoA [peroxisome] + Pi [cytosol] | several | - | IDH3G or PDZD4 or ABCD1 or SLC6A8 or PNCK or DUSP9 or SSR4 or SRPK3 or BCAP31 or PLXNB3 or L1CAM | 18619829
Transport Reaction | linoleoyl-CoA [cytosol] -> linoleoyl-CoA [endoplasmic reticulum] | several | 2.3.1.15 | - | 17466261 Closed in the default model.
MAR00236 | margaric acid [extracellular] -> margaric acid [cytosol] | several | - | SLC27A6 or FABP3 or SLC27A1 or CD36 or SLC27A3 or FABP2 or FABP1 or FABP7 or FABP5 or SLC27A4 or FABP6 or FABP4 or FABP12 or FABP9 | -
MAR00239 | ATP [cytosol] + H2O [cytosol] + margaric acid [cytosol] -> ADP [cytosol] + H+ [cytosol] + margaric acid [extracellular] + Pi [cytosol] | several | - | ABCA1 | - Closed in the default model.
MAR00304 | mead acid [extracellular] -> mead acid [cytosol] | several | - | SLC27A6 or FABP3 or SLC27A1 or CD36 or SLC27A3 or FABP2 or FABP1 or FABP7 or FABP5 or SLC27A4 or FABP6 or FABP4 or FABP12 or FABP9 | -
MAR00307 | ATP [cytosol] + H2O [cytosol] + mead acid [cytosol] -> ADP [cytosol] + H+ [cytosol] + mead acid [extracellular] + Pi [cytosol] | several | - | ABCA1 | - Closed in the default model.
MAR00195 | myristic acid [extracellular] -> myristic acid [cytosol] | several | - | SLC27A6 or FABP3 or SLC27A1 or CD36 or SLC27A3 or FABP2 or FABP1 or FABP7 or FABP5 or SLC27A4 or FABP6 or FABP4 or FABP12 or FABP9 | 12856180, 12883891, 11023036, 1554704, 18021224, 4553030, 793184, 8725559, 8781017, 12739169 Closed in the default model.
MAR00198 | ATP [cytosol] + H2O [cytosol] + myristic acid [cytosol] -> ADP [cytosol] + H+ [cytosol] + myristic acid [extracellular] + Pi [cytosol] | several | - | ABCA1 | 16858612 Closed in the default model.
Uptake of Hexadecanoate | ATP [cytosol] + CoA [cytosol] + myristic acid [extracellular] -> AMP [cytosol] + myristoyl-CoA [cytosol] + PPi [cytosol] | several | - | - | 10518211, 20086080, 12856180, 26635907
MAR00017 | SMCFA-blood-pool -> 0.125 butyrate + 0.125 decanoic acid + 0.125 heptylic acid + 0.125 hexanoic acid + 0.125 nonanoic acid + 0.125 octanoic acid + 0.125 undecylic acid + 0.125 valeric acid | extracellular | - | - | - Closed in the default model.
MAR00179 | decanoic acid [extracellular] <-> decanoic acid [cytosol] | several | - | SLC27A6 or FABP3 or SLC27A1 or CD36 or SLC27A3 or FABP2 or FABP1 or FABP7 or FABP5 or SLC27A4 or FABP6 or FABP4 or FABP12 or FABP9 | 12856180, 12883891, 11023036, 1554704, 18021224, 4553030, 793184, 8725559, 8781017, 12739169
ATP-Binding Cassette (ABC) Tcdb:3.A.1.211.1 | ATP [cytosol] + decanoic acid [cytosol] + H2O [cytosol] -> ADP [cytosol] + decanoic acid [extracellular] + H+ [cytosol] + Pi [cytosol] | several | 1.3.1.27 | ABCA1 | 16858612 Closed in the default model.
MAR00170 | heptylic acid [extracellular] -> heptylic acid [cytosol] | several | - | SLC27A6 or FABP3 or SLC27A1 or CD36 or SLC27A3 or FABP2 or FABP1 or FABP7 or FABP5 or SLC27A4 or FABP6 or FABP4 or FABP12 or FABP9 | - Closed in the default model.
MAR00167 | hexanoic acid [extracellular] <-> hexanoic acid [cytosol] | several | - | SLC27A6 or FABP3 or SLC27A1 or CD36 or SLC27A3 or FABP2 or FABP1 or FABP7 or FABP5 or SLC27A4 or FABP6 or FABP4 or FABP12 or FABP9 | -
MAR00176 | nonanoic acid [extracellular] -> nonanoic acid [cytosol] | several | - | SLC27A6 or FABP3 or SLC27A1 or CD36 or SLC27A3 or FABP2 or FABP1 or FABP7 or FABP5 or SLC27A4 or FABP6 or FABP4 or FABP12 or FABP9 | - Closed in the default model.
MAR00173 | octanoic acid [extracellular] <-> octanoic acid [cytosol] | several | - | SLC27A6 or FABP3 or SLC27A1 or CD36 or SLC27A3 or FABP2 or FABP1 or FABP7 or FABP5 or SLC27A4 or FABP6 or FABP4 or FABP12 or FABP9 | -
MAR00183 | undecylic acid [extracellular] -> undecylic acid [cytosol] | several | - | SLC27A6 or FABP3 or SLC27A1 or CD36 or SLC27A3 or FABP2 or FABP1 or FABP7 or FABP5 or SLC27A4 or FABP6 or FABP4 or FABP12 or FABP9 | - Closed in the default model.
MAR00164 | valeric acid [extracellular] <-> valeric acid [cytosol] | several | - | SLC27A6 or FABP3 or SLC27A1 or CD36 or SLC27A3 or FABP2 or FABP1 or FABP7 or FABP5 or SLC27A4 or FABP6 or FABP4 or FABP12 or FABP9 | -
MAR00440 | phytanic acid [extracellular] -> phytanic acid [cytosol] | several | - | - | -
MAR03478 | phytanic acid [cytosol] -> phytanic acid [peroxisome] | several | - | - | -
MAR00470 | ATP [cytosol] + bile-PC pool [cytosol] + H2O [cytosol] -> ADP [cytosol] + bile-PC pool [extracellular] + H+ [cytosol] + Pi [cytosol] | several | - | ABCB4 | 12663868, 16622704, 17404808 Closed in the default model.
MAR00770 | glucosylceramide pool [cytosol] <-> glucosylceramide pool [extracellular] | several | - | GLTP | -
Endocytosis of Glucosylceramide | ATP [Golgi apparatus] + glucosylceramide pool [extracellular] + H2O [Golgi apparatus] -> ADP [Golgi apparatus] + glucosylceramide pool [Golgi apparatus] + H+ [Golgi apparatus] + Pi [Golgi apparatus] | several | - | - | - Closed in the default model.
MAR08146 | glucosylceramide pool [cytosol] <-> glucosylceramide pool [Golgi apparatus] | several | - | CERT1 | -
Vesicle Transport of Glucosylceramide from Golgi to Extracellular | glucosylceramide pool [Golgi apparatus] -> glucosylceramide pool [extracellular] | several | - | - | -
Endocytosis of Glucosylceramide | ATP [lysosome] + glucosylceramide pool [extracellular] + H2O [lysosome] -> ADP [lysosome] + glucosylceramide pool [lysosome] + H+ [lysosome] + Pi [lysosome] | several | - | - | - Closed in the default model.
MAR00769 | glucosylceramide pool [cytosol] <-> glucosylceramide pool [lysosome] | several | - | - | -
MAR00782 | sphingosine-1-phosphate [cytosol] <-> sphingosine-1-phosphate [extracellular] | several | - | - | -
MAR03858 | D-lactate [extracellular] + H+ [extracellular] -> D-lactate [cytosol] + H+ [cytosol] | several | - | SLC16A8 or SLC16A6 or SLC16A7 or SLC16A3 or SLC16A1 or SLC16A4 or SLC16A5 | -
MAR08513 | D-lactate [cytosol] + H+ [cytosol] <-> D-lactate [mitochondria] + H+ [mitochondria] | several | - | SLC16A1 | -
MAR03959 | O2- [cytosol] -> O2- [extracellular] | several | - | - | - Closed in the default model.
MAR03964 | ATP + H2O -> ADP + H+ + Pi | cytosol | - | - | - Closed in the default model.
MAR04062 | pyridoxal [cytosol] <-> pyridoxal [extracellular] | several | - | - | 14977409, 4469603
MAR04063 | pyridoxal-phosphate [cytosol] <-> pyridoxal-phosphate [extracellular] | several | - | - | 14977409
MAR04249 | xanthurenate [cytosol] <-> xanthurenate [extracellular] | several | - | - | 18124509, 6027578
MAR04432 | methylimidazoleacetic acid [cytosol] <-> methylimidazoleacetic acid [extracellular] | several | - | - | -
MAR04847 | adenine [cytosol] -> adenine [extracellular] | several | - | SLC29A2 | 12838422, 168203, 3728675, 8438778, 12006583, 14747464, 16595656, 17187757, 17279066, 6778226, 7479738, 7419607, 1260500 Closed in the default model.
MAR04848 | hypoxanthine [cytosol] <-> hypoxanthine [extracellular] | several | - | SLC29A2 | 12838422, 168203, 3728675, 8438778, 12006583, 14747464, 16595656, 17187757, 17279066, 6778226, 7479738, 7419607, 1260500
MAR04873 | NH3 [cytosol] -> NH3 [extracellular] | several | - | RHAG | 3888072 Closed in the default model.
MAR04882 | uracil [cytosol] <-> uracil [extracellular] | several | - | SLC29A2 | 12838422, 168203, 3728675, 8438778, 12006583, 14747464, 16595656, 17187757, 17279066, 6778226, 7479738, 7419607, 1260500
MAR04885 | H2O [cytosol] <-> H2O [extracellular] | several | - | AQP6 or SLC5A1 or AQP8 or AQP10 or AQP5 or AQP7 or AQP3 or AQP2 or AQP4 or AQP1 or AQP7B | 3888072, 4684694
MAR04896 | O2 [cytosol] <-> O2 [extracellular] | several | - | - | -
MAR04910 | 3 Na+ [extracellular] + Pi [extracellular] -> 3 Na+ [cytosol] + Pi [cytosol] | several | - | SLC17A2 or SLC17A3 or SLC17A1 or SLC34A1 or SLC17A4 or SLC34A2 | 12750889, 12759754, 12806205, 12811560 Closed in the default model.
MAR04911 | 3 Na+ [extracellular] + 2 Pi [extracellular] -> 3 Na+ [cytosol] + 2 Pi [cytosol] | several | - | SLC20A1 or SLC20A2 | - Closed in the default model.
MAR04912 | 2 Na+ [extracellular] + Pi [extracellular] -> 2 Na+ [cytosol] + Pi [cytosol] | several | - | SLC20A1 or SLC20A2 or SLC34A3 | - Closed in the default model.
MAR04919 | CO2 [cytosol] <-> CO2 [extracellular] | several | - | - | 3888072, 911815
MAR04938 | 3 Na+ [extracellular] + succinate [extracellular] -> 3 Na+ [cytosol] + succinate [cytosol] | several | - | SLC13A3 | 12739168, 12915942 Closed in the default model.
MAR04939 | 2 Na+ [extracellular] + succinate [extracellular] -> 2 Na+ [cytosol] + succinate [cytosol] | several | - | SLC13A2 | - Closed in the default model.
MAR04947 | UTP [cytosol] <-> UTP [extracellular] | several | - | - | 179827, 9305892
MAR04948 | acetaldehyde [cytosol] <-> acetaldehyde [extracellular] | several | - | - | -
MAR04949 | urea [cytosol] <-> urea [extracellular] | several | - | AQP9 or SLC14A2 or SLC14A1 | 10505683, 10747366, 11546670, 12571750, 12856182, 8514890, 9124577
MAR04969 | nicotinamide [cytosol] <-> nicotinamide [extracellular] | several | - | - | 17928533
MAR04980 | thymine [cytosol] -> thymine [extracellular] | several | - | SLC29A2 | 12838422, 168203, 3728675, 8438778, 12006583, 14747464, 16595656, 17187757, 17279066, 6778226, 7479738, 7419607, 1260500 Closed in the default model.
MAR04985 | guanine [cytosol] -> guanine [extracellular] | several | - | SLC29A2 | 12838422, 168203, 3728675, 8438778, 12006583, 14747464, 16595656, 17187757, 17279066, 6778226, 7479738, 7419607, 1260500 Closed in the default model.
MAR04990 | H2S [cytosol] <-> H2S [extracellular] | several | - | - | -
MAR04993 | pyridoxine [cytosol] <-> pyridoxine [extracellular] | several | - | - | 14977409
MAR04994 | spermidine [cytosol] <-> spermidine [extracellular] | several | - | SLC22A1 | 1526979
MAR04996 | glucosamine [extracellular] -> glucosamine [cytosol] | several | - | SLC2A1 or SLC2A2 or SLC2A4 | 12750891
MAR05000 | ethanol [cytosol] <-> ethanol [extracellular] | several | - | - | -
MAR05002 | ribitol [cytosol] <-> ribitol [extracellular] | several | - | - | 15234337
MAR05005 | bilirubin [extracellular] + Na+ [extracellular] -> bilirubin [cytosol] + Na+ [cytosol] | several | - | CP | 11023036, 1554704, 18021224, 4553030, 8725559 Closed in the default model.
MAR05009 | NO [cytosol] <-> NO [extracellular] | several | - | - | -
MAR05010 | pyridoxamine [cytosol] <-> pyridoxamine [extracellular] | several | - | - | 14977409
MAR05011 | methylglyoxal [cytosol] <-> methylglyoxal [extracellular] | several | - | - | -
MAR05020 | D-3-amino-isobutanoate [cytosol] -> D-3-amino-isobutanoate [extracellular] | several | - | - | -
MAR05023 | NH4+ [cytosol] -> NH4+ [extracellular] | several | - | RHAG | - Closed in the default model.
MAR05198 | albumin [cytosol] -> albumin [extracellular] | several | - | - | 15843442, 2396980, 3578517, 9160046 Closed in the default model.
MAR05197 | albumin [extracellular] -> albumin [lysosome] | several | - | - | 15843442, 2396980, 3578517, 9160046 Closed in the default model.
MAR05200 | antichymotrypsin [cytosol] -> antichymotrypsin [extracellular] | several | - | - | - Closed in the default model.
MAR05199 | antichymotrypsin [extracellular] -> antichymotrypsin [lysosome] | several | - | - | - Closed in the default model.
MAR05202 | antitrypsin [cytosol] -> antitrypsin [extracellular] | several | - | - | 12023832, 15843442, 2396980, 3578517, 7544533, 9160046 Closed in the default model.
MAR05201 | antitrypsin [extracellular] -> antitrypsin [lysosome] | several | - | - | 12023832, 15843442, 2396980, 3578517, 7544533, 9160046 Closed in the default model.
MAR05206 | apoA1 [cytosol] -> apoA1 [extracellular] | several | - | - | 15976321, 16680030 Closed in the default model.
MAR05204 | apoA1 [extracellular] -> apoA1 [lysosome] | several | - | - | 12006608 Closed in the default model.
MAR05213 | fibrinogen [cytosol] -> fibrinogen [extracellular] | several | - | - | 10766195, 11460506, 18676163, 2695254 Closed in the default model.
MAR05212 | fibrinogen [extracellular] -> fibrinogen [lysosome] | several | - | - | 10766195, 11460506, 18676163, 2695254 Closed in the default model.
MAR05215 | haptoglobin [cytosol] -> haptoglobin [extracellular] | several | - | - | - Closed in the default model.
MAR05214 | haptoglobin [extracellular] -> haptoglobin [lysosome] | several | - | - | - Closed in the default model.
MAR05216 | plasminogen [cytosol] -> plasminogen [extracellular] | several | - | - | - Closed in the default model.
MAR05217 | plasminogen [extracellular] -> plasminogen [lysosome] | several | - | - | - Closed in the default model.
MAR05219 | prothrombin [cytosol] -> prothrombin [extracellular] | several | - | - | - Closed in the default model.
MAR05218 | prothrombin [extracellular] -> prothrombin [lysosome] | several | - | - | - Closed in the default model.
MAR05221 | MAM00186c [cytosol] -> MAM00186s [extracellular] | several | - | - | - Closed in the default model.
MAR05220 | MAM00186s [extracellular] -> MAM00186l [lysosome] | several | - | - | - Closed in the default model.
MAR05231 | LPL [cytosol] -> LPL [extracellular] | several | - | - | - Closed in the default model.
MAR05232 | HDL remnant [extracellular] -> HDL remnant [lysosome] | several | - | - | - Closed in the default model.
MAR05236 | HDL [endoplasmic reticulum] -> HDL [extracellular] | several | - | - | - Closed in the default model.
MAR05237 | LDL remnant [extracellular] -> LDL remnant [lysosome] | several | - | - | -
MAR05240 | LDL [endoplasmic reticulum] -> LDL [extracellular] | several | - | - | - Closed in the default model.
MAR05246 | chylomicron remnant [extracellular] -> chylomicron remnant [lysosome] | several | - | LDLR | -
MAR05295 | ATP [cytosol] + H2O [cytosol] + K+ [extracellular] + Na+ [cytosol] -> ADP [cytosol] + H+ [cytosol] + K+ [cytosol] + Na+ [extracellular] + Pi [cytosol] | several | 3.6.3.9 | (ATP1B4 and FXYD2 and ATP1A1) or (ATP1A2 and ATP1B2 and FXYD2) or (ATP1A2 and ATP1B3 and FXYD2) or (ATP1B4 and ATP1A3 and FXYD2) or (ATP1A3 and FXYD2 and ATP1B1) or (ATP1A3 and ATP1B2 and FXYD2) or (ATP1B3 and ATP1A3 and FXYD2) or (ATP1B4 and ATP1A4 and FXYD2) or (ATP1A4 and FXYD2 and ATP1B1) or (ATP1B2 and ATP1A4 and FXYD2) or (ATP1B3 and ATP1A4 and FXYD2) or (FXYD2 and ATP1B1 and ATP1A1) or (ATP1B2 and FXYD2 and ATP1A1) or (ATP1B3 and FXYD2 and ATP1A1) or (ATP1A2 and ATP1B4 and FXYD2) or (ATP1A2 and FXYD2 and ATP1B1) | 2835623, 6258180 Closed in the default model.
MAR05296 | methanol [cytosol] <-> methanol [extracellular] | several | - | - | -
MAR05303 | ATP [cytosol] <-> ATP [extracellular] | several | - | - | 10913128, 11147574, 11557556, 12269403, 14613890, 15210701, 15958381, 17124168, 179827, 18697206, 3031070, 3244197, 9305892
MAR05413 | H+ [extracellular] + Pi [extracellular] -> H+ [cytosol] + Pi [cytosol] | several | - | SLC20A1 or SLC20A2 | - Closed in the default model.
MAR05429 | ATP [cytosol] + H2O [cytosol] + 2 K+ [extracellular] + 3 Na+ [cytosol] -> ADP [cytosol] + H+ [cytosol] + 2 K+ [cytosol] + 3 Na+ [extracellular] + Pi [cytosol] | several | - | (ATP1B4 and FXYD2 and ATP1A1) or (ATP1A2 and ATP1B2 and FXYD2) or (ATP1A2 and ATP1B3 and FXYD2) or (ATP1B4 and ATP1A3 and FXYD2) or (ATP1A3 and FXYD2 and ATP1B1) or (ATP1A3 and ATP1B2 and FXYD2) or (ATP1B3 and ATP1A3 and FXYD2) or (ATP1B4 and ATP1A4 and FXYD2) or (ATP1A4 and FXYD2 and ATP1B1) or (ATP1B2 and ATP1A4 and FXYD2) or (ATP1B3 and ATP1A4 and FXYD2) or (FXYD2 and ATP1B1 and ATP1A1) or (ATP1B2 and FXYD2 and ATP1A1) or (ATP1B3 and FXYD2 and ATP1A1) or (ATP1A2 and ATP1B4 and FXYD2) or (ATP1A2 and FXYD2 and ATP1B1) | - Closed in the default model.
MAR05430 | H+ [cytosol] + Na+ [extracellular] -> H+ [extracellular] + Na+ [cytosol] | several | - | SLC9A3 or SLC9A1 or SLC9A2 or SLC9A5 or SLC9A4 or SLC9A9 | - Closed in the default model.
MAR05433 | K+ [cytosol] -> K+ [extracellular] | several | - | (ABCC8 and KCNJ8) or (ABCC9 and KCNJ8) or (ABCC8 and KCNJ11) or (ABCC9 and KCNJ11) | - Closed in the default model.
MAR05435 | 2 Na+ [extracellular] + taurolithocholate [extracellular] -> 2 Na+ [cytosol] + taurolithocholate [cytosol] | several | - | SLC10A1 or SLC10A2 | 11076396, 11819755, 17404808, 6384004 Closed in the default model.
MAR05436 | glycolithocholate [extracellular] + 2 Na+ [extracellular] -> glycolithocholate [cytosol] + 2 Na+ [cytosol] | several | - | SLC10A1 or SLC10A2 | 11076396, 11819755, 17404808, 6384004
MAR05437 | 2 Na+ [extracellular] + tauroursodeoxycholate [extracellular] -> 2 Na+ [cytosol] + tauroursodeoxycholate [cytosol] | several | - | SLC10A1 or SLC10A2 | 11076396, 11819755, 17404808, 6384004 Closed in the default model.
MAR05438 | glycoursodeoxycholate [extracellular] + 2 Na+ [extracellular] -> glycoursodeoxycholate [cytosol] + 2 Na+ [cytosol] | several | - | SLC10A1 or SLC10A2 | 11076396, 11819755, 17404808, 6384004 Closed in the default model.
MAR05440 | bilirubin [extracellular] -> bilirubin [cytosol] | several | - | - | 12883891, 12856180, 11023036, 1554704, 18021224, 4553030, 793184, 8725559, 8781017, 12739169 Closed in the default model.
MAR05993 | citrate [extracellular] + H+ [extracellular] -> citrate [cytosol] + H+ [cytosol] | several | - | - | - Closed in the default model.
MAR05994 | citrate [extracellular] + Na+ [extracellular] -> citrate [cytosol] + Na+ [cytosol] | several | - | SLC13A2 or SLC13A5 | - Closed in the default model.
MAR05995 | citrate [extracellular] + 2 Na+ [extracellular] -> citrate [cytosol] + 2 Na+ [cytosol] | several | - | SLC13A2 | - Closed in the default model.
MAR05996 | citrate [extracellular] + 3 Na+ [extracellular] -> citrate [cytosol] + 3 Na+ [cytosol] | several | - | SLC7A6 or SLC13A3 | 12739168, 12915942 Closed in the default model.
MAR05997 | citrate [extracellular] + 4 Na+ [extracellular] -> citrate [cytosol] + 4 Na+ [cytosol] | several | - | SLC13A5 | 12915942
MAR06057 | Na+ [extracellular] + Pi [extracellular] -> Na+ [cytosol] + Pi [cytosol] | several | - | SLC17A1 | 12811560 Closed in the default model.
MAR06247 | prostaglandin F2alpha [extracellular] -> prostaglandin F2alpha [cytosol] | several | - | SLC22A2 or SLC22A3 or SLCO2A1 or SLC22A1 | 12883891, 12856180, 11023036, 1554704, 18021224, 4553030, 793184, 8725559, 8781017, 12739169 Closed in the default model.
MAR06252 | 20-hydroxy-arachidonate [cytosol] -> 20-hydroxy-arachidonate [extracellular] | several | - | - | 12883891, 12856180, 11023036, 1554704, 18021224, 4553030, 793184, 8725559, 8781017, 12739169 Closed in the default model.
MAR06266 | prostaglandin D2 [extracellular] -> prostaglandin D2 [cytosol] | several | - | SLCO2A1 | 12883891, 12856180, 11023036, 1554704, 18021224, 4553030, 793184, 8725559, 8781017, 12739169 Closed in the default model.
MAR06406 | ATP [cytosol] + H2O [cytosol] + lipoic acid [extracellular] + 2 Na+ [extracellular] -> ADP [cytosol] + H+ [cytosol] + lipoic acid [cytosol] + 2 Na+ [cytosol] + Pi [cytosol] | several | - | SLC5A6 | 16415531
MAR06424 | alpha-tocotrienol [cytosol] <-> alpha-tocotrienol [extracellular] | several | - | - | -
MAR06439 | gamma-tocotrienol [extracellular] -> gamma-tocotrienol [cytosol] | several | - | - | - Closed in the default model.
MAR06440 | gamma-tocotrienol [cytosol] -> gamma-tocotrienol [endoplasmic reticulum] | several | - | - | - Closed in the default model.
MAR06462 | gamma-tocopherol [cytosol] <-> gamma-tocopherol [extracellular] | several | - | - | -
MAR06474 | alpha-tocopherol [cytosol] <-> alpha-tocopherol [extracellular] | several | - | NPC1L1 and SCARB1 | -
MAR06512 | FAD [cytosol] <-> FAD [extracellular] | several | - | MTREX or PHPT1 or MTMR1 or PLPP1 or TRNT1 or MTMR2 or SGPP1 or MTMR6 or PLPP2 or PLPP3 or SGPP2 | 14977409, 17466261
MAR06516 | hydrogen-cyanide [cytosol] <-> hydrogen-cyanide [extracellular] | several | - | - | -
MAR06628 | retinol [extracellular] -> retinol [cytosol] | several | - | (RBP1 and STRA6 and RBP4) or (RBP2 and STRA6 and RBP4) | -
MAR06629 | retinol [cytosol] <-> retinol [endoplasmic reticulum] | several | - | - | -
MAR07109 | benzo[a]pyrene [extracellular] -> benzo[a]pyrene [cytosol] | several | - | - | - Closed in the default model.
MAR07111 | naphthalene [extracellular] -> naphthalene [cytosol] | several | - | - | - Closed in the default model.
MAR07113 | aflatoxin B1 [extracellular] -> aflatoxin B1 [cytosol] | several | - | - | - Closed in the default model.
MAR07115 | trichloroethene [extracellular] -> trichloroethene [cytosol] | several | - | - | - Closed in the default model.
MAR07117 | bromobenzene [extracellular] -> bromobenzene [cytosol] | several | - | - | - Closed in the default model.
MAR07119 | 7,12-dimethylbenz[a]anthracene [extracellular] -> 7,12-dimethylbenz[a]anthracene [cytosol] | several | - | - | - Closed in the default model.
MAR07121 | 4-(n-nitrosomethylamino)-1-(3-pyridyl)-1-butanone [extracellular] -> 4-(n-nitrosomethylamino)-1-(3-pyridyl)-1-butanone [cytosol] | several | - | - | -
MAR07123 | 1-nitronaphthalene [extracellular] -> 1-nitronaphthalene [cytosol] | several | - | - | - Closed in the default model.
MAR07125 | 1,1-dichloroethylene [extracellular] -> 1,1-dichloroethylene [cytosol] | several | - | - | - Closed in the default model.
MAR07127 | 1,2-dibromoethane [extracellular] -> 1,2-dibromoethane [cytosol] | several | - | - | - Closed in the default model.
MAR07223 | heparan sulfate proteoglycan [Golgi apparatus] -> heparan sulfate proteoglycan [extracellular] | several | - | - | - Closed in the default model.
MAR07224 | heparan sulfate proteoglycan [extracellular] -> heparan sulfate proteoglycan [lysosome] | several | - | - | -
MAR07253 | xylitol [cytosol] <-> xylitol [extracellular] | several | - | - | -
MAR07372 | keratan sulfate I [Golgi apparatus] -> keratan sulfate I [extracellular] | several | - | - | - Closed in the default model.
MAR07374 | keratan sulfate I [extracellular] -> keratan sulfate I [lysosome] | several | - | - | -
MAR07453 | keratan sulfate II (core 2-linked) [Golgi apparatus] -> keratan sulfate II (core 2-linked) [extracellular] | several | - | - | - Closed in the default model.
MAR07454 | keratan sulfate II (core 2-linked) [extracellular] -> keratan sulfate II (core 2-linked) [lysosome] | several | - | - | -
MAR07482 | keratan sulfate II (core 4-linked) [Golgi apparatus] -> keratan sulfate II (core 4-linked) [extracellular] | several | - | - | - Closed in the default model.
MAR07483 | keratan sulfate II (core 4-linked) [extracellular] -> keratan sulfate II (core 4-linked) [lysosome] | several | - | - | -
MAR07499 | chondroitin sulfate A (GalNAc4S-GlcA) proteoglycan [Golgi apparatus] -> chondroitin sulfate A (GalNAc4S-GlcA) proteoglycan [extracellular] | several | - | SLC29A2 | - Closed in the default model.
MAR07500 | chondroitin sulfate A (GalNAc4S-GlcA) proteoglycan [extracellular] -> chondroitin sulfate A (GalNAc4S-GlcA) proteoglycan [lysosome] | several | - | - | - Closed in the default model.
MAR07511 | chondroitin sulfate B - dermatan sulfate (IdoA2S-GalNAc4S) proteoglycan [Golgi apparatus] -> chondroitin sulfate B - dermatan sulfate (IdoA2S-GalNAc4S) proteoglycan [extracellular] | several | - | - | - Closed in the default model.
MAR07512 | chondroitin sulfate B - dermatan sulfate (IdoA2S-GalNAc4S) proteoglycan [extracellular] -> chondroitin sulfate B - dermatan sulfate (IdoA2S-GalNAc4S) proteoglycan [lysosome] | several | - | - | -
MAR07523 | chondroitin sulfate C (GalNAc6S-GlcA) proteoglycan [Golgi apparatus] -> chondroitin sulfate C (GalNAc6S-GlcA) proteoglycan [extracellular] | several | - | - | -
MAR07524 | chondroitin sulfate C (GalNAc6S-GlcA) proteoglycan [extracellular] -> chondroitin sulfate C (GalNAc6S-GlcA) proteoglycan [lysosome] | several | - | - | -
MAR07539 | chondroitin sulfate D (GlcNAc6S-GlcA2S) proteoglycan [Golgi apparatus] -> chondroitin sulfate D (GlcNAc6S-GlcA2S) proteoglycan [extracellular] | several | - | - | - Closed in the default model.
MAR07540 | chondroitin sulfate D (GlcNAc6S-GlcA2S) proteoglycan [extracellular] -> chondroitin sulfate D (GlcNAc6S-GlcA2S) proteoglycan [lysosome] | several | - | - | -
MAR07555 | chondroitin sulfate E (GalNAc4,6diS-GlcA) proteoglycan [Golgi apparatus] -> chondroitin sulfate E (GalNAc4,6diS-GlcA) proteoglycan [extracellular] | several | - | - | - Closed in the default model.
MAR07556 | chondroitin sulfate E (GalNAc4,6diS-GlcA) proteoglycan [extracellular] -> chondroitin sulfate E (GalNAc4,6diS-GlcA) proteoglycan [lysosome] | several | - | - | -
MAR07579 | PA6 [Golgi apparatus] -> PA6 [extracellular] | several | - | - | - Closed in the default model.
MAR07581 | PA6 [extracellular] -> PA6 [lysosome] | several | - | - | - Closed in the default model.
MAR07583 | n2m2nmasn [Golgi apparatus] -> n2m2nmasn [extracellular] | several | - | - | - Closed in the default model.
MAR07584 | n2m2nmasn [extracellular] -> n2m2nmasn [lysosome] | several | - | - | - Closed in the default model.
MAR07608 | 2-acetyl-1-alkyl-sn-glycero-3-phosphocholine [cytosol] <-> 2-acetyl-1-alkyl-sn-glycero-3-phosphocholine [extracellular] | several | - | - | -
MAR07609 | 1-organyl-2-lyso-sn-glycero-3-phosphocholine [cytosol] -> 1-organyl-2-lyso-sn-glycero-3-phosphocholine [extracellular] | several | - | - | - Closed in the default model.
MAR07634 | 3 5-hydroxy-L-tryptophan [cytosol] + 2 ATP [cytosol] + 2 H2O [cytosol] -> 3 5-hydroxy-L-tryptophan [extracellular] + 2 ADP [cytosol] + 2 H+ [cytosol] + 2 Pi [cytosol] | several | - | SLC18A1 or SLC18A2 | -
MAR07635 | 3 adrenaline [cytosol] + 2 ATP [cytosol] + 2 H2O [cytosol] -> 2 ADP [cytosol] + 3 adrenaline [extracellular] + 2 H+ [cytosol] + 2 Pi [cytosol] | several | - | SLC18A1 or SLC18A2 | -
MAR07679 | 1-methylnicotinamide [cytosol] + ATP [cytosol] + H2O [cytosol] -> 1-methylnicotinamide [extracellular] + ADP [cytosol] + H+ [cytosol] + Pi [cytosol] | several | - | - | - Closed in the default model.
MAR09618 | 1-methylnicotinamide [cytosol] <-> 1-methylnicotinamide [extracellular] | several | - | SLC22A2 or SLC22A1 | -
MAR07680 | cys-gly [extracellular] + 2 H+ [extracellular] -> cys-gly [cytosol] + 2 H+ [cytosol] | several | - | SLC15A1 or SLC15A2 | - Closed in the default model.
MAR07690 | PNP [cytosol] -> PNP [extracellular] | several | - | - | - Closed in the default model.
MAR07691 | ATP [cytosol] + cAMP [cytosol] + H2O [cytosol] -> ADP [cytosol] + cAMP [extracellular] + H+ [cytosol] + Pi [cytosol] | several | - | ABCC5 or ABCC11 or ABCC4 | -
MAR07692 | ATP [cytosol] + cGMP [cytosol] + H2O [cytosol] -> ADP [cytosol] + cGMP [extracellular] + H+ [cytosol] + Pi [cytosol] | several | - | ABCC5 or ABCC11 or ABCC4 | -
MAR07735 | heme [cytosol] <-> heme [extracellular] | several | - | SLC46A1 | 17129779
MAR07774 | NAD+ [cytosol] -> NAD+ [extracellular] | several | - | - | -
MAR07781 | ADP [cytosol] -> ADP [extracellular] | several | - | - | -
MAR07787 | CTP [cytosol] -> CTP [extracellular] | several | - | - | - Closed in the default model.
MAR07798 | CO [cytosol] <-> CO [extracellular] | several | - | - | -
MAR07896 | ethanolamine [cytosol] <-> ethanolamine [extracellular] | several | - | - | -
MAR07898 | ITP [cytosol] <-> ITP [extracellular] | several | - | - | -
MAR07900 | dITP [cytosol] <-> dITP [extracellular] | several | - | - | -
MAR07903 | malonate [cytosol] -> malonate [extracellular] | several | - | - | - Closed in the default model.
MAR07904 | Na+ [extracellular] + selenate [extracellular] -> Na+ [cytosol] + selenate [cytosol] | several | - | SLC13A1 | - Closed in the default model.
MAR07905 | ADP-ribose [cytosol] <-> ADP-ribose [extracellular] | several | - | CD38 | -
MAR07906 | dihydroneopterin [cytosol] -> dihydroneopterin [extracellular] | several | - | - | - Closed in the default model.
MAR07961 | 6beta-hydroxytestosterone [cytosol] -> 6beta-hydroxytestosterone [extracellular] | several | - | - | - Closed in the default model.
MAR07964 | ATP [cytosol] + estrone-glucuronide [cytosol] + H2O [cytosol] -> ADP [cytosol] + estrone-glucuronide [extracellular] + H+ [cytosol] + Pi [cytosol] | several | - | ABCC3 | - Closed in the default model.
MAR07967 | androsterone-glucuronide [cytosol] + ATP [cytosol] + H2O [cytosol] -> ADP [cytosol] + androsterone-glucuronide [extracellular] + H+ [cytosol] + Pi [cytosol] | several | - | ABCC1 | -
MAR07975 | 5alpha-dihydrotestosterone-sulfate [cytosol] -> 5alpha-dihydrotestosterone-sulfate [extracellular] | several | - | - | - Closed in the default model.
MAR07979 | testosterone sulfate [cytosol] -> testosterone sulfate [extracellular] | several | - | - | - Closed in the default model.
MAR07982 | ATP [cytosol] + etiocholan-3alpha-ol-17-one 3-glucuronide [cytosol] + H2O [cytosol] -> ADP [cytosol] + etiocholan-3alpha-ol-17-one 3-glucuronide [extracellular] + H+ [cytosol] + Pi [cytosol] | several | - | ABCC1 | -
MAR07986 | 16-glucuronide-estriol [cytosol] + ATP [cytosol] + H2O [cytosol] -> 16-glucuronide-estriol [extracellular] + ADP [cytosol] + H+ [cytosol] + Pi [cytosol] | several | - | ABCC1 | - Closed in the default model.
MAR07990 | 5alpha-dihydrotestosterone-glucuronide [cytosol] + ATP [cytosol] + H2O [cytosol] -> 5alpha-dihydrotestosterone-glucuronide [extracellular] + ADP [cytosol] + H+ [cytosol] + Pi [cytosol] | several | - | ABCC1 | - Closed in the default model.
MAR07994 | vitamin D2 [cytosol] <-> vitamin D2 [extracellular] | several | - | - | -
MAR07997 | 25-hydroxyvitamin D2 [cytosol] <-> 25-hydroxyvitamin D2 [extracellular] | several | - | - | -
MAR08010 | calcidiol [cytosol] <-> calcidiol [extracellular] | several | - | - | -
MAR08023 | [protein]-L-lysine [cytosol] -> [protein]-L-lysine [extracellular] | several | - | - | - Closed in the default model.
Peptide (Lysine) Nuclear Transport via Diffusion | [protein]-L-lysine [extracellular] <-> [protein]-L-lysine [nucleus] | several | 3.1.4.17 | - | -
MAR08031 | debrisoquin [cytosol] <-> debrisoquin [extracellular] | several | - | SLC22A2 | -
MAR08033 | 4-hydroxy-debrisoquine [cytosol] <-> 4-hydroxy-debrisoquine [extracellular] | several | - | - | -
MAR08035 | 4-nitrocatechol [cytosol] -> 4-nitrocatechol [extracellular] | several | - | - | - Closed in the default model.
MAR08039 | coumarin [cytosol] -> coumarin [extracellular] | several | - | - | - Closed in the default model.
MAR08041 | umbelliferone [cytosol] -> umbelliferone [extracellular] | several | - | - | - Closed in the default model.
MAR08042 | antipyrine [cytosol] <-> antipyrine [extracellular] | several | - | - | -
MAR08044 | edaravone [cytosol] <-> edaravone [extracellular] | several | - | - | -
MAR08045 | omeprazole [cytosol] <-> omeprazole [extracellular] | several | - | - | -
MAR08047 | 5-hydroxy-omeprazole [cytosol] <-> 5-hydroxy-omeprazole [extracellular] | several | - | - | -
MAR08048 | paclitaxel [cytosol] -> paclitaxel [extracellular] | several | - | - | - Closed in the default model.
MAR08050 | 6-hydroxypaclitaxel [cytosol] -> 6-hydroxypaclitaxel [extracellular] | several | - | - | - Closed in the default model.
MAR08051 | tolbutamide [cytosol] -> tolbutamide [extracellular] | several | - | - | - Closed in the default model.
MAR08053 | 4-hydroxy-tolbutamide [cytosol] -> 4-hydroxy-tolbutamide [extracellular] | several | - | - | - Closed in the default model.
MAR08054 | nifedipine [cytosol] -> nifedipine [extracellular] | several | - | - | - Closed in the default model.
MAR08056 | hydroxy-nifedipine [cytosol] -> hydroxy-nifedipine [extracellular] | several | - | - | - Closed in the default model.
MAR08057 | ebastine [cytosol] -> ebastine [extracellular] | several | - | - | - Closed in the default model.
MAR08061 | hydroxylated-ebastine [cytosol] -> hydroxylated-ebastine [extracellular] | several | - | - | - Closed in the default model.
MAR08073 | deoxyribose [cytosol] -> deoxyribose [extracellular] | several | - | - | - Closed in the default model.
MAR08079 | 2-methylcitrate [cytosol] <-> 2-methylcitrate [extracellular] | several | - | - | -
MAR08080 | 3,4-dihydroxyphenylethyleneglycol [cytosol] <-> 3,4-dihydroxyphenylethyleneglycol [extracellular] | several | - | - | -
MAR08095 | norepinephrine sulfate [cytosol] -> norepinephrine sulfate [extracellular] | several | - | - | -
MAR08101 | 4-nitrophenyl-sulfate [cytosol] -> 4-nitrophenyl-sulfate [extracellular] | several | - | - | - Closed in the default model.
MAR08103 | 4-pyridoxate [cytosol] + ATP [cytosol] + H2O [cytosol] -> 4-pyridoxate [extracellular] + ADP [cytosol] + H+ [cytosol] + Pi [cytosol] | several | - | - | -
MAR08104 | 5-alpha-dihydrotestosterone [cytosol] <-> 5-alpha-dihydrotestosterone [extracellular] | several | - | - | -
MAR08154 | gal-glcnac-gal-globoside [cytosol] -> gal-glcnac-gal-globoside [extracellular] | several | - | - | - Closed in the default model.
MAR08158 | sialyl(1,3)-sialyl(2,6)-galactosylgloboside [cytosol] -> sialyl(1,3)-sialyl(2,6)-galactosylgloboside [extracellular] | several | - | - | - Closed in the default model.
MAR08161 | sialyl(2,3)-sialyl(2,6)-galactosylgloboside [cytosol] -> sialyl(2,3)-sialyl(2,6)-galactosylgloboside [extracellular] | several | - | - | - Closed in the default model.
MAR08164 | disialylgalactosylgloboside [cytosol] -> disialylgalactosylgloboside [extracellular] | several | - | - | - Closed in the default model.
MAR08214 | digalactosylceramidesulfate [cytosol] -> digalactosylceramidesulfate [extracellular] | several | - | - | - Closed in the default model.
MAR08223 | fucosyl-galactosylgloboside [cytosol] -> fucosyl-galactosylgloboside [extracellular] | several | - | - | - Closed in the default model.
MAR08225 | acetyl-CoA [cytosol] <-> acetyl-CoA [Golgi apparatus] | several | - | SLC33A1 | -
MAR08229 | 9-O-acetylated-GD3 [cytosol] <-> 9-O-acetylated-GD3 [extracellular] | several | - | - | -
MAR08231 | 9-O-acetylated-GT3 [cytosol] <-> 9-O-acetylated-GT3 [extracellular] | several | - | - | -
MAR08240 | sphinganine-1-phosphate [cytosol] <-> sphinganine-1-phosphate [extracellular] | several | - | - | -
MAR08247 | sphingosylphosphorylcholine [cytosol] -> sphingosylphosphorylcholine [extracellular] | several | - | - | - Closed in the default model.